SRR9221893.asm1 (Gibbons-Lab/2021_microbiome_course_data): Butanoate metabolism
Organism: an organism or community that the file does not name
11 reactions and 10 genes.
The model file names no subsystems; reactions are grouped by the subsystem or pathway that their identifiers have in BiGG, VMH, KEGG or MetaCyc, so a group may be only a fragment of its pathway.

1. AAAN
   Acetaldehyde + Acetyl-CoA + H+ + NADH <-> S-acetoin + CoA + NAD+  (cytosol)

2. Alcohol dehydrogenase (butanol) NADP depnedent (ALCD4y), EC 1.1.1.-, 1.1.1.1, 1.1.1.188, 1.1.1.2, 1.1.1.21
   Butanol + NADP+ -> Butanal + H+ + NADPH  (cytosol)
   Genes: k79_44_14

3. Butanol synthase (BTS), EC 1.1.1.-
   Butanal + H+ + NADH <-> 1-Butanol + NAD+  (cytosol)
   Genes: k79_42_17 or k79_44_14 or k79_66_69 or k79_68_32 or k79_70_17 or k79_79_3

4. Butanol synthase (NADPH) (BTS_nadph), EC 1.1.1.-, 1.1.1.1, 1.1.1.188, 1.1.1.2, 1.1.1.21
   Butanal + H+ + NADPH -> 1-Butanol + NADP+  (cytosol)
   Genes: k79_62_55 or k79_68_32

5. BNOCA
   Butanoyl-CoA + H+ + NADPH -> Butanal + CoA + NADP+  (cytosol)
   Genes: k79_68_32

6. Butyryl-coA reductase (NADH) (BTCOARx), EC 1.2.1.10, 1.2.1.57, 1.2.1.87
   Butanoyl-CoA + H+ + NADH -> Butanal + CoA + NAD+  (cytosol)
   Genes: k79_68_32

7. HCO3 equilibration reaction (HCO3E), EC 4.2.1.1
   CO2 + H2O <-> H+ + Bicarbonate  (cytosol)
   Genes: k79_83_54 (can also be spontaneous)

8. Phosphate butyryltransferase (PBUTT), EC 2.3.1.19
   Butanoyl-CoA + Phosphate <-> Butanoyl phosphate + CoA  (cytosol)
   Genes: k79_83_28

9. ACTD_1
   Diacetyl + NADH + H+ -> R Acetoin + NAD+  (cytosol)
   Genes: k79_92_226

10. Acetoin dehydrogenase (ACTDa)
   R Acetoin + NADP+ -> Diacetyl + H+ + NADPH  (cytosol)

11. SAOR
   Diacetyl + NADH + H+ -> S-acetoin + NAD+  (cytosol)
   Genes: k79_92_226